Path2Models BMID000000140717: Methane metabolism
Organism: Desulfotalea psychrophila (strain LSv54 / DSM 12343)
28 reactions and 80 genes.
The model assigns no subsystems; reactions are grouped by the KEGG pathway of their KEGG reaction, so a group may be only a fragment of its pathway. Arrows are two-way because the pipeline did not curate directions.

1. D-fructose-1,6-bisphosphate D-glyceraldehyde-3-phosphate-lyase (glycerone-phosphate-forming), EC 4.1.2.13
   D-fructofuranose 1,6-bisphosphate(4-) <=> D-glyceraldehyde 3-phosphate + glycerone phosphate  (intracellular)
   Genes: DP2457 or MetaCyc_GJW5_2524_MONOMER or MetaCyc_GJW5_2798_MONOMER

2. ATP:D-fructose-6-phosphate 1-phosphotransferase, EC 2.7.1.11
   H(+) + D-fructofuranose 1,6-bisphosphate(4-) + ADP <=> ATP + beta-D-fructofuranose 6-phosphate(2-)  (intracellular)
   Genes: DP1909 or DP1665 or DP1666 or MetaCyc_GJW5_1970_MONOMER

3. D-Fructose-1,6-bisphosphate 1-phosphohydrolase, EC 3.1.3.11
   H2O + D-fructofuranose 1,6-bisphosphate(4-) <=> beta-D-fructofuranose 6-phosphate(2-) + phosphate  (intracellular)
   Genes: DP1665 or DP1666 or DP1909 or MetaCyc_GJW5_1719_MONOMER or MetaCyc_GJW5_1718_MONOMER

4. 3-Phosphoserine:2-oxoglutarate aminotransferase, EC 2.6.1.52
   2-oxoglutarate + O-phospho-L-serine <=> 3-phospho-hydroxypyruvate + L-glutamate  (intracellular)
   Genes: DP1933 or MetaCyc_GJW5_1997_MONOMER

5. 3-Phospho-D-glycerate:NAD+ 2-oxidoreductase, EC 1.1.1.95
   H(+) + NADH(2-) + 3-phospho-hydroxypyruvate <=> 3-phospho-D-glycerate + NAD(+)  (intracellular)
   Genes: DP1709 or MetaCyc_GJW5_1762_MONOMER

6. 2-Phospho-D-glycerate 2,3-phosphomutase, EC 5.4.2.1, 5.4.2.4
   3-phospho-D-glycerate <=> 2-phospho-D-glycerate  (intracellular)
   Genes: DP1731 or DP1750 or DP2472 or MetaCyc_GJW5_1808_MONOMER or MetaCyc_GJW5_1789_MONOMER or MetaCyc_GJW5_2539_MONOMER

7. 2-phospho-D-glycerate hydro-lyase (phosphoenolpyruvate-forming), EC 4.2.1.11
   H2O + phosphoenolpyruvate <=> 2-phospho-D-glycerate  (intracellular)
   Genes: DP1799 or MetaCyc_GJW5_1859_MONOMER

8. (S)-malate:NAD+ oxidoreductase, EC 1.1.1.299, 1.1.1.37, 1.1.1.38
   H(+) + NADH(2-) + oxaloacetate <=> NAD(+) + (S)-malate  (intracellular)
   Genes: DP0661 or MetaCyc_GJW5_671_MONOMER

9. Formate:NAD+ oxidoreductase, EC 1.2.1.2
   formate + NAD(+) <=> NADH(2-) + CO(2)  (intracellular)
   Genes: DP0481 or DP0682 or DP1767 or DP1768 or DP1769 or DP2986 or DP2987 or DP2988 or MetaCyc_GJW5_486_MONOMER or MetaCyc_GJW5_692_MONOMER or MetaCyc_GJW5_3071_MONOMER or MetaCyc_GJW5_3072_MONOMER or MetaCyc_GJW5_3073_MONOMER

10. pyruvate:ferredoxin 2-oxidoreductase (CoA-acetylating), EC 1.2.7.-, 1.2.7.1
   H(+) + CO(2) + reduced ferredoxin + acetyl-CoA(4-) <=> CoA + oxidized ferredoxin + pyruvate  (intracellular)
   Genes: DP1199 or DP1200 or DP1201 or DP0303 or DP0616 or DP1823 or DP2094 or DP2095 or DP2096 or DP3027 or DPPB38 or DPPB39 or DPPB40 or DP2886 or MetaCyc_GJW5_1238_MONOMER or MetaCyc_GJW5_1239_MONOMER or MetaCyc_GJW5_1240_MONOMER

11. carbon-monoxide,water:ferredoxin oxidoreductase, EC 1.2.7.4
   CO(2) + reduced ferredoxin <=> oxidized ferredoxin + H2O + carbon monoxide(1+)  (intracellular)
   Genes: DP2532

12. carbon monoxide dehydrogenase/acetyl-CoA synthase (CODH/ACS), EC 1.2.7.4, 1.2.99.2, 2.1.1.245, 2.3.1.-, 2.3.1.169
   H(+) + acetyl-CoA(4-) + 5,6,7,8-tetrahydromethanopterin(3-) <=> CoA + 5-methyl-5,6,7,8-tetrahydromethanopterin + carbon monoxide(1+)  (intracellular)
   Genes: DP2532

13. ATP:pyruvate,water phosphotransferase, EC 2.7.9.2
   H2O + pyruvate + ATP <=> 2 H(+) + AMP + phosphoenolpyruvate + phosphate  (intracellular)
   Genes: DP3116 or MetaCyc_GJW5_850_MONOMER or MetaCyc_GJW5_2924_MONOMER

14. phosphate:oxaloacetate carboxy-lyase (adding phosphate;phosphoenolpyruvate-forming), EC 4.1.1.31
   H(+) + oxaloacetate + phosphate <=> CO(2) + H2O + phosphoenolpyruvate  (intracellular)
   Genes: DP1093

15. formate:NADP+ oxidoreductase, EC 1.2.1.2, 1.2.1.43
   formate + NADP(+) <=> CO(2) + NADPH  (intracellular)
   Genes: DP0481 or DP0682 or DP1767 or DP1768 or DP1769 or DP2986 or DP2987 or DP2988 or MetaCyc_GJW5_486_MONOMER or MetaCyc_GJW5_692_MONOMER or MetaCyc_GJW5_3071_MONOMER or MetaCyc_GJW5_3072_MONOMER or MetaCyc_GJW5_3073_MONOMER

16. methanol:NAD+ oxidoreductase, EC 1.1.1.244
   H(+) + NADH(2-) + formaldehyde <=> methanol + NAD(+)  (intracellular)
   Genes: DP3003

17. Methanol:oxygen oxidereductase, EC 1.1.3.13
   hydrogen peroxide + formaldehyde <=> methanol + dioxygen  (intracellular)
   Genes: DP3003

18. methanol:ferricytochrome-c oxidoreductase, EC 1.1.2.7
   2 H(+) + 2 ferrocytochrome c + formaldehyde <=> methanol + 2 ferricytochrome c  (intracellular)
   Genes: DP3003

19. acetyl-CoA:phosphate acetyltransferase, EC 2.3.1.8
   CoA + acetyl phosphate(2-) <=> acetyl-CoA(4-) + phosphate  (intracellular)
   Genes: DP0558 or DP3035 or MetaCyc_GJW5_3122_MONOMER or MetaCyc_GJW5_564_MONOMER

20. Acetate:CoA ligase (AMP-forming), EC 6.2.1.1
   diphosphate(3-) + AMP + acetyl-CoA(4-) <=> CoA + acetate + ATP  (intracellular)
   Genes: DP0825 or DP0826 or DP2097 or DPPB37 or MetaCyc_GJW5_668_MONOMER or MetaCyc_GJW5_852_MONOMER or MetaCyc_GJW5_853_MONOMER or MetaCyc_GJW5_3242_MONOMER or MetaCyc_GJW5_2162_MONOMER

21. ATP:acetate phosphotransferase, EC 2.7.2.1, 2.7.2.15
   acetyl phosphate(2-) + ADP <=> acetate + ATP  (intracellular)
   Genes: DP0559 or MetaCyc_GJW5_565_MONOMER

22. Hydrogen:Coenzyme F420 oxidoreductase, EC 1.12.98.1
   H(+) + reduced coenzyme F420 <=> H(+) + coenzyme gamma-F420-2(4-) + H2  (intracellular)
   Genes: DP1008 or MetaCyc_GJW5_1039_MONOMER

23. Coenzyme B:coenzyme M:methanophenazine oxidoreductase, EC 1.8.98.1
   methanophenazine + coenzyme M + Coenzyme B <=> CoM-S-S-CoB(4-) + dihydromethanophenazine  (intracellular)
   Genes: DP1010

24. O-phospho-L-serine phosphohydrolase, EC 3.1.3.2, 3.1.3.26, 3.1.3.3, 3.1.3.8
   H2O + O-phospho-L-serine <=> L-serine + phosphate  (intracellular)

25. 5,10-Methylenetetrahydrofolate:glycine hydroxymethyltransferase, EC 2.1.2.1
   (6R)-5,10-methylenetetrahydrofolate + H2O + glycine <=> L-serine + (6S)-5,6,7,8-tetrahydrofolate  (intracellular)
   Genes: DP1875 or DP0301 or MetaCyc_GJW5_1936_MONOMER

26. 5,10-methylenetetrahydromethanopterin:glycine hydroxymethyltransferase, EC 2.1.2.-, 2.1.2.1
   H2O + glycine + 5,10-methylenetetrahydromethanopterin(3-) <=> L-serine + 5,6,7,8-tetrahydromethanopterin(3-)  (intracellular)
   Genes: DP1875

27. L-Serine:glyoxylate aminotransferase, EC 2.6.1.45
   L-serine + glyoxylate <=> glycine + 3-hydroxypyruvate  (intracellular)
   Genes: DP1875

28. S-(hydroxymethyl)glutathione synthase, EC 4.4.1.22
   formaldehyde + glutathione <=> S-(hydroxymethyl)glutathione(1-)  (intracellular)